A KEGG organism pathway
Organism: Pseudomonas aeruginosa UCBPP-PA14 (Prokaryotes > Bacteria > other Gammaproteobacteria > Pseudomonas)
Derived from the reference map by orthology, which does not show that the pathway is active here.

[Reactions]
  UDP-glucose => UDP-glucuronate. UDP-glucose + H2O + 2 NAD+ <=> UDP-glucuronate + 2 NADH + 2 H+ (R00286, EC 1.1.1.22). Catalysed by UDPglucose 6-dehydrogenase: ugd (PA14_38360), PA14_18300.
  D-Glucuronolactone <=> D-Glucarate. D-Glucuronolactone + NAD+ + 2 H2O <=> D-Glucarate + NADH + H+ (R02957, EC 1.2.1.3). Catalysed by aldehyde dehydrogenase (NAD+): pchA (PA14_64740).
  2,5-Dioxopentanoate <=> 2-Oxoglutarate. 2,5-Dioxopentanoate + NADP+ + H2O <=> 2-Oxoglutarate + NADPH + H+ (R00264, EC 1.2.1.26, 1.2.1.3). Catalysed by aldehyde dehydrogenase (NAD+): pchA; 2,5-dioxopentanoate dehydrogenase: PA14_48010, PA14_36050.
  L-Lyxonate => 2-Dehydro-3-deoxy-L-arabinonate. L-Lyxonate <=> 2-Dehydro-3-deoxy-L-arabinonate + H2O (R12761, EC 4.2.1.176). Catalysed by L-lyxonate dehydratase: PA14_36070.

This pathway is Ascorbate and aldarate metabolism - Pseudomonas aeruginosa UCBPP-PA14.
KEGG pathway pau00053
Class: Metabolism > Carbohydrate metabolism
